One subsystem of Path2Models BMID000000141412, a genome-scale metabolic model of Staphylococcus aureus (strain JH9): 15 reactions and 14 genes.
The model assigns no subsystems; reactions are grouped by the KEGG pathway of their KEGG reaction, so a group may be only a fragment of its pathway. Arrows are two-way because the pipeline did not curate directions.

1. acetyl-CoA:acetoacetyl-CoA C-acetyltransferase (thioester-hydrolysing, carboxymethyl-forming), EC 2.3.3.10, 4.1.3.5
   H(+) + CoA + (3S)-3-hydroxy-3-methylglutaryl-CoA(5-) <=> acetoacetyl-CoA(4-) + H2O + acetyl-CoA(4-)  (intracellular)
   Genes: SaurJH9_2569
   KEGG R01978

2. Acetyl-CoA:acetyl-CoA C-acetyltransferase, EC 2.3.1.16, 2.3.1.9
   CoA + acetoacetyl-CoA(4-) <=> 2 acetyl-CoA(4-)  (intracellular)
   Genes: SaurJH9_0402 or SaurJH9_0599
   KEGG R00238

3. ATP:4-(Cytidine 5'-diphospho)-2-C-methyl-D-erythritol 2-phosphotransferase, EC 2.7.1.148
   H(+) + 4-CDP-2-C-methyl-D-erythritol 2-phosphate + ADP <=> 4-CDP-2-C-methyl-D-erythritol(2-) + ATP  (intracellular)
   Genes: SaurJH9_0516
   KEGG R05634

4. CTP: 2-C-Methyl-D-erythritol 4-phosphate cytidylyltransferase, EC 2.7.7.60
   H(+) + diphosphate(3-) + 4-CDP-2-C-methyl-D-erythritol(2-) <=> H(+) + 2-C-methyl-D-erythritol 4-phosphate(2-) + CTP(3-)  (intracellular)
   Genes: SaurJH9_0236 or SaurJH9_0240
   KEGG R05633

5. (R)-Mevalonate:NAD+ oxidoreductase (CoA-acetylating), EC 1.1.1.88
   2 H(+) + 2 NADH(2-) + (3S)-3-hydroxy-3-methylglutaryl-CoA(5-) <=> CoA + (R)-mevalonate + 2 NAD(+)  (intracellular)
   Genes: SaurJH9_2568
   KEGG R02081

6. ATP:(R)-mevalonate 5-phosphotransferase, EC 2.7.1.36
   H(+) + (R)-5-phosphonatomevalonate(3-) + ADP <=> ATP + (R)-mevalonate  (intracellular)
   Genes: SaurJH9_0613
   KEGG R02245

7. (R)-Mevalonate:NADP+ oxidoreductase (CoA acylating), EC 1.1.1.34
   2 H(+) + (3S)-3-hydroxy-3-methylglutaryl-CoA(5-) + 2 NADPH <=> CoA + (R)-mevalonate + 2 NADP(+)  (intracellular)
   Genes: SaurJH9_2568
   KEGG R02082

8. Isopentenyl-diphosphate delta3-delta2-isomerase, EC 5.3.3.2
   Dimethylallyl diphosphate <=> Isopentenyl diphosphate  (intracellular)
   Genes: SaurJH9_2370
   KEGG R01123

9. ATP:(R)-5-diphosphomevalonate carboxy-lyase (adding ATP; isopentenyl-diphosphate-forming), EC 4.1.1.33
   H(+) + CO(2) + ADP + Isopentenyl diphosphate + phosphate <=> ATP + (R)-Mevalonate-5-diphosphate  (intracellular)
   Genes: SaurJH9_0614
   KEGG R01121

10. ATP:(R)-5-phosphomevalonate phosphotransferase, EC 2.7.4.2
   (R)-Mevalonate-5-diphosphate + ADP <=> H(+) + ATP + (R)-5-phosphonatomevalonate(3-)  (intracellular)
   Genes: SaurJH9_0615
   KEGG R03245

11. GPPSYN-RXN, EC 2.5.1.1, 2.5.1.10, 2.5.1.29
   Dimethylallyl diphosphate + Isopentenyl diphosphate <=> Geranyl diphosphate + diphosphate(3-)  (intracellular)
   Genes: SaurJH9_1580
   KEGG R01658

12. Geranyl-diphosphate:isopentenyl-diphosphate geranyltrans-transferase, EC 2.5.1.1, 2.5.1.10, 2.5.1.29
   Geranyl diphosphate + Isopentenyl diphosphate <=> diphosphate(3-) + Farnesyl diphosphate  (intracellular)
   Genes: SaurJH9_1580
   KEGG R02003

13. (2E,6E)-farnesyl-diphosphate:isopentenyl-diphosphate cistransferase (adding 8 isopentenyl units), EC 2.5.1.31
   Farnesyl diphosphate + 8 Isopentenyl diphosphate <=> 8 diphosphate(3-) + Undecaprenyl diphosphate  (intracellular)
   Genes: SaurJH9_1320
   KEGG R06447

14. trans,trans-Farnesyl-diphosphate:isopentenyl-diphosphate farnesyltranstransferase, EC 2.5.1.29
   Farnesyl diphosphate + Isopentenyl diphosphate <=> diphosphate(3-) + Geranylgeranyl diphosphate  (intracellular)
   Genes: SaurJH9_1580
   KEGG R02061

15. (2E,6E)-farnesyl-diphosphate:isopentenyl-diphosphate farnesyltranstransferase (adding 4 isopentenyl units), EC 2.5.1.30
   Farnesyl diphosphate + 4 Isopentenyl diphosphate <=> 4 diphosphate(3-) + all-trans-Heptaprenyl diphosphate  (intracellular)
   Genes: SaurJH9_1527
   KEGG R09247

Subsystem: Terpenoid backbone biosynthesis